Pyruvate metabolism in Fusobacterium periodonticum 2_1_31
Subsystem of AGORA 1.03 Fusobacterium periodonticum 2_1_31, a genome-scale metabolic model of Fusobacterium periodonticum 2_1_31. It holds 12 reactions and 14 genes.

reaction | equation | compartment | EC | gene rule | PMID
acetate kinase | acetate + ATP ⇌ Acetyl phosphate + ADP | cytosol | 2.7.2.1, 2.7.2.15 | 469599.3.peg.149 | -
phosphotransacetylase | Acetyl-CoA + hydrogenphosphate ⇌ Acetyl phosphate + Coenzyme A | cytosol | 2.3.1.8 | 469599.3.peg.151 | -
alcohol dehydrogenase (butanol) | butanol + Nicotinamide adenine dinucleotide ⇌ Butanal + proton + Nicotinamide adenine dinucleotide - reduced | cytosol | 1.1.1, 1.1.1.- | - | -
Lactaldehyde Dehydrogenase | Water + (S)-lactaldehyde + Nicotinamide adenine dinucleotide → 2 proton + (S)-lactate + Nicotinamide adenine dinucleotide - reduced | cytosol | 1.2.1.22 | 469599.3.peg.949 | -
Acetyl-CoA:carbon-dioxide ligase (ADP-forming) | Acetyl-CoA + Carboxybiotin-carboxyl-carrier protein → Holocarboxylase (biotin covalent bound to Lys residue of apoC) + Malonyl-CoA | cytosol | - | (469599.3.peg.1495 and 469599.3.peg.1496) or 469599.3.peg.592 | -
D-Lactate dehydrogenase irreversible | 2 Ferricytochrome c + (R)-lactate → 2 Ferrocytochrome C + 2 proton + pyruvate | cytosol | - | 469599.3.peg.6 or 469599.3.peg.958 | -
D-Lactate Dehydrogenase | (R)-lactate + Nicotinamide adenine dinucleotide ⇌ proton + Nicotinamide adenine dinucleotide - reduced + pyruvate | cytosol | 1.1.1.28 | 469599.3.peg.6 or 469599.3.peg.958 | -
pyruvate formate lyase | Coenzyme A + pyruvate → Acetyl-CoA + Formate | cytosol | 2.3.1.54 | 469599.3.peg.469 and 469599.3.peg.470 | -
Pyruvate-flavodoxin oxidoreductase (EC 1.2.7.-) | Acetyl-CoA + carbon dioxide + Reduced ferredoxin ⇌ Coenzyme A + Oxidized ferredoxin + proton + pyruvate | cytosol | - | 469599.3.peg.1425 or 469599.3.peg.148 | -
Hydroxyacylglutathione Hydrolase | Water + (R)-S-lactoylglutathionate(1-) → Reduced glutathione + proton + (R)-lactate | cytosol | 3.1.2.6 | 469599.3.peg.777 | -
Lactoylglutathione Lyase | Reduced glutathione + methylglyoxal → (R)-S-lactoylglutathionate(1-) | cytosol | 4.4.1.5 | 469599.3.peg.1327 | -
D-lactate dehydrogenase | (R)-lactate + Ubiquinone-8 → pyruvate + Ubiquinol-8 | cytosol | - | 469599.3.peg.6 or 469599.3.peg.958 | -